De Novo Triacylglycerol Biosynthesis TG(14:1(9Z)/18:0/22:6(4Z,7Z,10Z,13Z,16Z,19Z)) (SMP0064464, PW065474)

Organism: Mus musculus
Category: Metabolic
Propagated by homology from PW021593

Description:
A triglyceride (TG, triacylglycerol, TAG, or triacylglyceride) is an ester derived from glycerol and three fatty acids. Triglycerides are the main constituents of body fat in humans and other animals, as well as vegetable fat. They are also present in the blood to enable the bidirectional transference of adipose fat and blood glucose from the liver, and are a major component of human skin oils (Wikipedia). De novo biosynthesis of triglycerides is also known as the phosphatidic acid pathway, and it is mainly associated with the liver and adipose tissue. All membrane-localized enzymes are coloured dark green in the image. First, dihydroxyacetone phosphate (or glycerone phosphate) from glycolysis is used by the cytosolic enzyme glycerol-3-phosphate dehydrogenase [NAD(+)] to synthesize sn-glycerol 3-phosphate. Second, the mitochondrial outer membrane enzyme glycerol-3-phosphate acyltransferase esterifies an acyl-group to the sn-1 position of sn-glycerol 3-phosphate to form 1-acyl-sn-glycerol 3-phosphate (lysophosphatidic acid or LPA). The next three steps are localized to the endoplasmic reticulum membrane. The enzyme 1-acyl-sn-glycerol-3-phosphate acyltransferase converts LPA into phosphatidic acid (1,2-diacyl-sn-glycerol 3-phosphate) by esterifying an acyl-group to the sn-2 position of the glycerol backbone. Next, magnesium-dependent phosphatidate phosphatase catalyzes the conversion of phosphatidic acid into diacylglycerol. Last, the enzyme diacylglycerol O-acyltransferase synthesizes triacylglycerol from diacylglycerol and a fatty acyl-CoA.

Reactions and transport:
1. NADH + Dihydroxyacetone phosphate + Hydrogen Ion => NAD + Glycerol 3-phosphate; catalyst: Glycerol-3-phosphate dehydrogenase [NAD(+)], cytoplasmic (Gpd1)
2. Myristoleoyl-CoA + Glycerol 3-phosphate => Coenzyme A + LPA(14:1(9Z)/0:0); catalyst: Glycerol-3-phosphate acyltransferase 1, mitochondrial (Gpam)
3. Transport: LPA(14:1(9Z)/0:0) [Mitochondrial Outer Membrane] => LPA(14:1(9Z)/0:0) [Endoplasmic Reticulum Membrane]
4. Stearoyl-CoA + LPA(14:1(9Z)/0:0) => Coenzyme A + PA(14:1(9Z)/18:0); catalyst: 1-acyl-sn-glycerol-3-phosphate acyltransferase beta (Agpat2)
5. Water + PA(14:1(9Z)/18:0) => DG(14:1(9Z)/18:0/0:0) + Phosphate; catalyst: Phosphatidate phosphatase LPIN1 (Lpin1)
6. Docosahexaenoyl-CoA + DG(14:1(9Z)/18:0/0:0) => Coenzyme A + TG(14:1(9Z)/18:0/22:6(4Z,7Z,10Z,13Z,16Z,19Z)); catalyst: Diacylglycerol O-acyltransferase 1 (Dgat1)

Linked pathways:
Glycolysis via Dihydroxyacetone phosphate

Proteins:
Diacylglycerol O-acyltransferase 1 (Dgat1, Q9Z2A7); Glycerol-3-phosphate acyltransferase 1, mitochondrial (Gpam, Q61586); Phosphatidate phosphatase LPIN1 (Lpin1, Q91ZP3); 1-acyl-sn-glycerol-3-phosphate acyltransferase beta (Agpat2, Q8K3K7); Glycerol-3-phosphate dehydrogenase [NAD(+)], cytoplasmic (Gpd1, P13707)

Metabolites:
Coenzyme A; DG(14:1(9Z)/18:0/0:0); Dihydroxyacetone phosphate; Docosahexaenoyl-CoA; Glycerol 3-phosphate; Hydrogen Ion; LPA(14:1(9Z)/0:0); Myristoleoyl-CoA; NAD; NADH; PA(14:1(9Z)/18:0); Phosphate; Stearoyl-CoA; TG(14:1(9Z)/18:0/22:6(4Z,7Z,10Z,13Z,16Z,19Z)); Water

References:
PMID 8944226